One subsystem of model_modified (SysBioChalmers/EnzymeConstrained_humanModels), a genome-scale metabolic model of Homo sapiens: 37 reactions and 33 genes.

reaction | equation | compartment | EC | gene rule | PMID
Linoleoyl Coenzyme A, Ferrocytochrome B5:Oxygen Oxidoreductase (6, 7 Cis-Dehydrogenating) | H+ + linoleoyl-CoA + NADPH + O2 => gamma-linolenoyl-CoA + 2 H2O + NADP+ | cytosol | 1.14.19.3 | FADS2 or FADS1 or FADS3 | -
HMR_2371 | gamma-linolenoyl-CoA + H+ + malonyl-CoA => 3-oxo-dihomo-gamma-linolenoyl-CoA + CO2 + CoA | cytosol | 2.3.1.199 | ELOVL5 or ELOVL1 or ELOVL7 or ELOVL6 or ELOVL2 | 10970790
HMR 2374 | 3-oxo-dihomo-gamma-linolenoyl-CoA + H+ + NADPH => 3(S)-hydroxy-dihomo-gamma-linolenoyl-CoA + NADP+ | cytosol | - | - | -
HMR 2376 | 3(S)-hydroxy-dihomo-gamma-linolenoyl-CoA => H2O + trans-2-cis,cis,cis-8,11,14-eicosatetraenoyl-CoA | cytosol | - | - | -
HMR_2378 | H+ + NADPH + trans-2-cis,cis,cis-8,11,14-eicosatetraenoyl-CoA => dihomo-gamma-linolenoyl-CoA + NADP+ | cytosol | 1.3.1.93 | TECR | 10970790
HMR 2380 | dihomo-gamma-linolenoyl-CoA + H+ + NADPH + O2 => arachidonyl-CoA + 2 H2O + NADP+ | cytosol | 1.14.19.- | FADS2 or FADS1 or FADS3 | -
HMR_2383 | arachidonyl-CoA + H+ + malonyl-CoA => 3-oxo-docosa-7,10,13,16-all-cis-tetraenoyl-CoA + CO2 + CoA | cytosol | 2.3.1.199 | ELOVL5 or ELOVL1 or ELOVL7 or ELOVL6 or ELOVL2 | 10970790
HMR_2387 | 3-oxo-docosa-7,10,13,16-all-cis-tetraenoyl-CoA + H+ + NADPH => 3(S)-hydroxy-docosa-7,10,13,16-all-cis-tetraenoyl-CoA + NADP+ | cytosol | 1.1.1.330 | HSD17B12 | 10970790
HMR_2389 | 3(S)-hydroxy-docosa-7,10,13,16-all-cis-tetraenoyl-CoA => (2E,7Z,10Z,13Z,16Z)-docosapentaenoyl-CoA + H2O | cytosol | 4.2.1.134 | HACD3 or HIGD2A or HACD1 or HACD2 | 10970790
HMR_2415 | dihomo-gamma-linolenoyl-CoA + H+ + malonyl-CoA => 3-oxo-docosa-cis,cis,cis-10,13,16-trienoyl-CoA + CO2 + CoA | cytosol | 2.3.1.199 | ELOVL5 or ELOVL1 or ELOVL7 or ELOVL6 or ELOVL2 | 10970790
HMR_2417 | 3-oxo-docosa-cis,cis,cis-10,13,16-trienoyl-CoA + H+ + NADPH => 3(S)-hydroxy-10,13,16-all-cis-docosatrienoyl-CoA + NADP+ | cytosol | 1.1.1.330 | HSD17B12 | 10970790
HMR_2419 | 3(S)-hydroxy-10,13,16-all-cis-docosatrienoyl-CoA => H2O + trans,cis,cis,cis-2,10,13,16-docosatetraenoyl-CoA | cytosol | 4.2.1.134 | HACD3 or HIGD2A or HACD1 or HACD2 | 10970790
HMR_2421 | H+ + NADPH + trans,cis,cis,cis-2,10,13,16-docosatetraenoyl-CoA => 10,13,16-docosatrienoyl-CoA + NADP+ | cytosol | 1.3.1.93 | TECR | 10970790
HMR 2393 | (7Z,10Z,13Z,16Z)-docosatetraenoyl-CoA + H+ + NADPH + O2 => (4Z,7Z,10Z,13Z,16Z)-docosapentaenoyl-CoA + 2 H2O + NADP+ | cytosol | - | - | -
Very-Long-Chain 3-Oxoacyl Coenzyme A Synthase | (7Z,10Z,13Z,16Z)-docosatetraenoyl-CoA + H+ + malonyl-CoA => 3-oxo-tetracosa-9,12,15,18-all-cis-tetraenoyl-CoA + CO2 + CoA | cytosol | 2.3.1.199 | ELOVL5 or ELOVL1 or ELOVL7 or ELOVL6 or ELOVL2 | -
HMR_2397 | 3-oxo-tetracosa-9,12,15,18-all-cis-tetraenoyl-CoA + H+ + NADPH => 3(S)-hydroxy-tetracosa-12,15,18,21-all-cis-tetraenoyl-CoA + NADP+ | cytosol | 1.1.1.330 | HSD17B12 | 10970790
HMR_2399 | 3(S)-hydroxy-tetracosa-12,15,18,21-all-cis-tetraenoyl-CoA => 2-trans-9,12,15,18-all-cis-tetracosapentaenoyl-CoA + H2O | cytosol | 4.2.1.134 | HACD3 or HIGD2A or HACD1 or HACD2 | 10970790
HMR_2401 | 2-trans-9,12,15,18-all-cis-tetracosapentaenoyl-CoA + H+ + NADPH => (9Z,12Z,15Z,18Z)-tetracosatetraenoyl-CoA + NADP+ | cytosol | 1.3.1.93 | TECR | 10970790
HMR_2408 | (6Z,9Z,12Z,15Z,18Z)-tetracosapentaenoyl-CoA + O2 => H2O2 + trans-2-all-cis-6,9,12,15,18-tetracosahexaenoyl-CoA | peroxisome | 1.3.3.6 | ACOX3 or ACOX1 | 11734209
HMR_2409 | H2O + trans-2-all-cis-6,9,12,15,18-tetracosahexaenoyl-CoA => 3(S)-hydroxy-tetracosa-6,9,12,15,18-all-cis-pentaenoyl-CoA | peroxisome | 4.2.1.17 | HADHA and EHHADH and ECI1 and ECI2 | 11734209
HMR_2410 | 3(S)-hydroxy-tetracosa-6,9,12,15,18-all-cis-pentaenoyl-CoA + NAD+ => 3-oxo-all-cis-6,9,12,15,18-tetracosapentaenoyl-CoA + H+ + NADH | peroxisome | 1.1.1.35, 1.1.1.211 | ACAA1 and EHHADH and HSD17B4 | 11734209
HMR_2411 | 3-oxo-all-cis-6,9,12,15,18-tetracosapentaenoyl-CoA + CoA => (4Z,7Z,10Z,13Z,16Z)-docosapentaenoyl-CoA + acetyl-CoA | peroxisome | 2.3.1.16 | ACAA1 and MYO5B | 11734209
HMR_2423 | H+ + linoleoyl-CoA + malonyl-CoA => 3-oxoeicosa-cis,cis-11,14-dienoyl-CoA + CO2 + CoA | cytosol | 2.3.1.199 | ELOVL5 or ELOVL1 or ELOVL7 or ELOVL6 or ELOVL2 | 10970790
HMR_2426 | 3-oxoeicosa-cis,cis-11,14-dienoyl-CoA + H+ + NADPH => (3S)-hydroxy-eicosa-cis,cis-11,14-dienoyl-CoA + NADP+ | cytosol | 1.1.1.330 | HSD17B12 | 10970790
HMR_2428 | (3S)-hydroxy-eicosa-cis,cis-11,14-dienoyl-CoA => H2O + trans,cis,cis-2,11,14-eicosatrienoyl-CoA | cytosol | 4.2.1.134 | HACD3 or HIGD2A or HACD1 or HACD2 | 10970790
HMR_2430 | H+ + NADPH + trans,cis,cis-2,11,14-eicosatrienoyl-CoA => (11Z,14Z)-eicosadienoyl-CoA + NADP+ | cytosol | 1.3.1.93 | TECR | 10970790
Very-Long-Chain 3-Oxoacyl Coenzyme A Synthase | (11Z,14Z)-eicosadienoyl-CoA + H+ + malonyl-CoA => 3-oxodocasa-cis,cis-13,16-dienoyl-CoA + CO2 + CoA | cytosol | 2.3.1.199 | ELOVL5 or ELOVL1 or ELOVL7 or ELOVL6 or ELOVL2 | 10970790
Very-Long-Chain 3-Oxoacyl Coenzyme A Reductase | 3-oxodocasa-cis,cis-13,16-dienoyl-CoA + H+ + NADPH => (3S)-hydroxy-docasa-cis,cis-13,16-dienoyl-CoA + NADP+ | cytosol | 1.1.1.330 | HSD17B12 | 10970790
Very-Long-Chain (3R)-3-Hydroxyacyl Coenzyme A Dehydratase | (3S)-hydroxy-docasa-cis,cis-13,16-dienoyl-CoA => H2O + trans,cis,cis-2,13,16-docasatrienoyl-CoA | cytosol | 4.2.1.134 | HACD3 or HIGD2A or HACD1 or HACD2 | 10970790
Very-Long-Chain Enoyl Coenzyme A Reductase | H+ + NADPH + trans,cis,cis-2,13,16-docasatrienoyl-CoA => (13Z,16Z)-docosadienoyl-CoA + NADP+ | cytosol | 1.3.1.93 | TECR | 10970790
Medium-Chain Acyl Coenzyme A Dehydrogenase | FAD + gamma-linolenoyl-CoA => (2E,6Z,9Z,12Z)-octadecatetraenoyl-CoA + FADH2 | mitochondria | 1.3.8.7, 1.3.8.8, 1.3.8.9, 1.3.99.- | ACADVL or ACADM or ACAD9 | 10407780, 7775433
Enoyl Coenzyme A Hydratase | (2E,6Z,9Z,12Z)-octadecatetraenoyl-CoA + H2O => 3(S)-hydroxy-(6Z,9Z,12Z)-octadecatrienoyl-CoA | mitochondria | 4.2.1.17 | HADHA and EHHADH and ECHS1 | 10407780, 7775433
3-Hydroxyacyl Coenzyme A Dehydrogenase | 3(S)-hydroxy-(6Z,9Z,12Z)-octadecatrienoyl-CoA + NAD+ <=> 3-oxo-(6Z,9Z,12Z)-octadecatrienoyl-CoA + H+ + NADH | mitochondria | 1.1.1.35, 1.1.1.211 | HSD17B10 and HADHA and HADH | 10407780, 7775433
Acetyl Coenzyme A C-Acyltransferase | (4Z,7Z,10Z)-hexadecatrienoyl-CoA + acetyl-CoA <=> 3-oxo-(6Z,9Z,12Z)-octadecatrienoyl-CoA + CoA | mitochondria | 2.3.1.16, 1.1.1.211 | HADHA and HADHB and ACAA2 | 10407780, 7775433
Medium-Chain Acyl Coenzyme A Dehydrogenase | (4Z,7Z,10Z)-hexadecatrienoyl-CoA + O2 => (2E,4Z,7Z,10Z)-hexadecatetraenoyl-CoA + H2O2 | mitochondria | 1.3.8.7, 1.3.8.8, 1.3.8.9, 1.3.99.- | ACADVL or ACADM or ACAD9 | 10407780, 7775433
2, 4-Dienoyl Coenzyme A Reductase (NADPH) | (2E,4Z,7Z,10Z)-hexadecatetraenoyl-CoA + H+ + NADPH <=> (3Z,7Z,10Z)-hexadecatrienoyl-CoA + NADP+ | mitochondria | 1.3.1.34 | DECR1 or DECR2 | 10407780, 7775433
HMR_3458 | (3Z,7Z,10Z)-hexadecatrienoyl-CoA => trans,cis,cis-2,7,10-hexadecatrienoyl-CoA | mitochondria | 5.3.3.8 | ECI1 or ECI2 | 10407780, 7775433

Subsystem: Omega-6 fatty acid metabolism